585528.15 (emmamglass/bacterialvaginosis_interactions), a genome-scale metabolic model of Gardnerella vaginalis ATCC 14018 = JCM 11026: subsystems with one or two reactions
The model file names no subsystems; reactions are grouped by the subsystem or pathway that their identifiers have in BiGG, VMH, KEGG or MetaCyc, so a group may be only a fragment of its pathway.
Identifiers like cyj:Cyan7822_5776 are KEGG genes, often of other species, which seem to stand in for this genome's matching genes.

cyanate degradation
1. Carbonic acid hydro-lyase, EC 4.2.1.1
   H2CO3 + H+ <-> H2O + CO2  (cytosol)
   Genes: cyj:Cyan7822_5776 or gvg:HMPREF0421_20156

Histidine metabolism
1. 5-Amino-2-oxopentanoate:2-oxoglutarate aminotransferase, EC 2.6.1.9
   imidazole acetol-phosphate + L-Glutamate <-> L-histidinol-phosphate + 2-Oxoglutarate  (cytosol)
   Genes: gvg:HMPREF0421_21299

molybdenum cofactor biosynthesis
1. ATP:molybdopterin adenylyltransferase, EC 2.7.7.75
   Molybdopterin + ATP <-> 5'-O-{[({[(5aR,8R,9aR)-2-amino-4-oxo-6-sulfanyl-7-sulfido-3,5,5a,8,9a,10-hexahydro-4H-pyrano[3,2-g]pteridin-8-yl]methoxy}phosphinato)oxy]phosphinato}adenosine + PPi  (cytosol)
   Genes: bbay:A4V04_07180
2. Adenylyl-Molybdopterin:Molybdate Molybdate Transferase (Amp-Forming), EC 2.10.1.1
   Molybdate + 5'-O-{[({[(5aR,8R,9aR)-2-amino-4-oxo-6-sulfanyl-7-sulfido-3,5,5a,8,9a,10-hexahydro-4H-pyrano[3,2-g]pteridin-8-yl]methoxy}phosphinato)oxy]phosphinato}adenosine + H+ <-> Mo-molybdopterin + H2O + AMP  (cytosol)
   Genes: aai:AARI_04680 or lxl:KDY119_02433 or iva:Isova_2221

superpathway of seleno-compound metabolism
1. O3-Acetyl-L-serine acetate-lyase (adding hydrogen sulfide), EC 2.5.1.47
   O-Acetyl-L-serine + Selenide <-> Selenocysteine + Acetate  (cytosol)
   Genes: pfla:Pflav_073950 or gvg:HMPREF0421_21031

lactose degradation II
1. 3-Ketolactose Hydrolase, EC 3.2.1.23
   3-Ketolactose + H2O <-> 3-Keto-beta-D-galactose + beta-D-Glucose  (cytosol)
   Genes: alus:STSP2_02529 or lrs:PX52LOC_03356 or gvg:HMPREF0421_20100 or bbp:BBPR_0482

Biosynthesis of unsaturated fatty acids
1. rxn07573, EC 1.1.1.-
   3-Oxostearoyl-CoA + NADPH + H+ <-> 3-Hydroxystearoyl-CoA + NADP  (cytosol)
   Genes: gvh:HMPREF9231_0565

base-degraded thiamine salvage
1. 4-amino-5-aminomethyl-2-methylpyrimidine aminohydrolase, EC 3.5.99.2
   NH3 + Toxopyrimidine -> (4-amino-2-methylpyrimidin-5-yl)methanaminium + H2O + H+  (cytosol)
   Genes: gvg:HMPREF0421_21010

Steroid hormone biosynthesis
1. Estrone 3-sulfate sulfohydrolase, EC 3.1.6.1, 3.1.6.2
   Estrone 3-sulfate + H2O -> Estrone + Sulfate + H+  (cytosol)
   Genes: vir:X953_15095

phenazine-1-carboxylate biosynthesis
1. (2S)-2-Amino-4-Deoxychorismate:L-Glutamate Aminotransferase, EC 2.6.1.86
   L-Glutamine + Chorismate <-> 2-amino-2-deoxyisochorismic acid + L-Glutamate  (cytosol)
   Genes: mste:MSTE_00260

Aminoacyl-tRNA biosynthesis
1. Glu-Trna(Gln):L-Glutamine Amido-Ligase(Adp-Forming), EC 6.3.5.7
   Glu-tRNA(Gln) + H2O + ATP + L-Glutamine <-> Gln-tRNA(Gln) + ADP + Phosphate + L-Glutamate + H+  (cytosol)
   Genes: nac:AQV86_03005 or gvg:HMPREF0421_20065 or gvg:HMPREF0421_20064 or gvg:HMPREF0421_20063
2. Asp-tRNA(Asn):L-glutamine amido-ligase (ADP-forming), EC 6.3.5.6
   Asn-tRNA(Asn) + ADP + Phosphate + L-Glutamate + 2 H+ <-> Asp-tRNA(Asn) + H2O + ATP + L-Glutamine  (cytosol)
   Genes: nac:AQV86_03005 or gvg:HMPREF0421_20065 or gvg:HMPREF0421_20064 or gvg:HMPREF0421_20063

D-Alanine metabolism
1. ALAR, EC 5.1.1.1
   L-Alanine <-> D-Alanine  (cytosol)
   Genes: rrs:RoseRS_2559 or coa:DR71_1499 or gvg:HMPREF0421_20911
2. ALAALAr, EC 6.3.2.4
   2 D-Alanine + ATP -> Ala-Ala + ADP + Phosphate + H+  (cytosol)
   Genes: gvg:HMPREF0421_20313

Synthesis and degradation of ketone bodies
1. Hydroxymethylglutaryl Coa Synthase, Mitochondrial, EC 2.3.3.10, 4.1.3.5
   Acetoacetyl-CoA + H2O + Acetyl-CoA -> CoA + H+ + HMG-CoA  (cytosol)
   Genes: gvg:HMPREF0421_21109

Tryptophan metabolism
1. Acetyl-CoA:aralkylamine N-acetyltransferase, EC 2.3.1.87
   Serotonin + Acetyl-CoA -> N-Acetylserotonin + CoA + H+  (cytosol)
   Genes: sff:FOB90_08355
2. Indole Acetamide Hydrolase, EC 3.5.1.4
   Indole-3-acetamide + H2O -> Indoleacetate + NH3  (cytosol)
   Genes: lagg:B0E33_10030 or vei:Veis_0353

Inositol phosphate metabolism
1. 1D-myo-Inositol 1-phosphate phosphohydrolase, EC 3.1.3.25
   Inositol 1-phosphate + H2O -> L-Inositol + Phosphate  (cytosol)
   Genes: gvg:HMPREF0421_20796
2. 1D-myo-Inositol 4-phosphate phosphohydrolase, EC 3.1.3.25
   Inositol 4-phosphate + H2O -> Phosphate + L-Inositol  (cytosol)
   Genes: gvg:HMPREF0421_20796

Chlorocyclohexane and chlorobenzene degradation
1. Chloroacetic acid halidohydrolase, EC 3.8.1.2, 3.8.1.3
   Chloroacetic acid + H2O <-> Cl- + H+ + Glycolate  (cytosol)
   Genes: gvg:HMPREF0421_20683

Styrene degradation
1. Acrylamidase, EC 3.5.1.4
   Acrylamide + H2O -> Acrylate + NH3  (cytosol)
   Genes: lagg:B0E33_10030 or vei:Veis_0353

Limonene and pinene degradation
1. 4-isopropenyl-7-methyloxepan-2-one lactonohydrolase, EC 3.1.1.83
   (4S,7R)-4-Isopropenyl-7-methyl-2-oxo-oxepanone + H2O -> (3S)-6-Hydroxy-3-isopropenyl-heptanoate + H+  (cytosol)
   Genes: lmoi:VV02_08280

Caprolactam degradation
1. epsilon-Caprolactone lactonohydrolase, EC 3.1.1.-, 3.1.1.17
   2-Oxepanone + H2O -> 6-Hydroxyhexanoate + H+  (cytosol)
   Genes: lmoi:VV02_08280

Glycosphingolipid biosynthesis - ganglio series
1. N-Acetyl-D-galactosaminyl-(N-acetylneuraminyl)-D-galactosyl-D- glucosylceramide N-acetylhexosaminohydrolase, EC 3.2.1.52
   GM2 + H2O <-> N-Acetyl-beta-D-galactosamine + GM3  (cytosol)
   Genes: acel:acsn021_26320 or vig:BKP57_05100 or gdj:Gdia_1396

Biosynthesis of ansamycins
1. 1-deoxy-1-imino-D-erythrose 4-phosphate synthase, EC 2.2.1.1
   Aminofructose 6-phosphate + ribose-5-phosphate <-> Iminoerythrose 4-phosphate + Sedoheptulose7-phosphate  (cytosol)
   Genes: gvg:HMPREF0421_20791

Biotin metabolism
1. Biotin:CoA ligase (AMP-forming), EC 6.2.1.11, 6.3.4.10, 6.3.4.11
   BIOT + ATP -> Biotinyl-5-AMP + PPi  (cytosol)
   Genes: gvg:HMPREF0421_20364 or dga:DEGR_01000
2. Biotinyl-5'-AMP:apo-[carboxylase] ligase (AMP-forming), EC 6.3.4.10, 6.3.4.11, 6.3.4.15
   Apo-[carboxylase] + Biotinyl-5-AMP <-> Holo-[carboxylase] + AMP + 2 H+  (cytosol)
   Genes: gvg:HMPREF0421_20364 or dga:DEGR_01000

Citrate cycle (TCA cycle)
1. Complex_II, EC 1.3.5.1
   Succinate + Q <-> Fumarate + QH2  (cytosol)
   Genes: gvg:HMPREF0421_20564 or gvg:HMPREF0421_20964
2. Fumarate Hydratase, EC 4.2.1.2
   L-Malate <-> H2O + Fumarate  (cytosol)
   Genes: ccv:CCV52592_0433

Ascorbate and aldarate metabolism
1. rxn07486, EC 2.7.1.69
   L-Ascorbate + Protein N-pros-phosphohistidine <-> L-Ascorbate 6-phosphate + Protein histidine  (cytosol)
   Genes: gvg:HMPREF0421_20893

Glutathione metabolism
1. Cytosol Aminopeptidase, EC 3.4.11.1, 3.4.11.2, 3.4.11.23
   R-S-Cysteinylglycine + H2O <-> R-S-Alanine + Glycine  (cytosol)
   Genes: gvg:HMPREF0421_21190
2. L-cysteinylglycine dipeptidase, EC 3.4.11.1, 3.4.11.2, 3.4.11.23
   Cys-Gly + H2O <-> Glycine + L-Cysteine  (cytosol)
   Genes: gvg:HMPREF0421_21190

Butanoate metabolism
1. 4-Hydroxybutanoate:NAD+ oxidoreductase, EC 1.1.1.61, 1.2.1.16
   4-Oxobutanoate + NADH + H+ <-> 4-Hydroxybutanoate + NAD  (cytosol)
   Genes: gvg:HMPREF0421_21009
2. butanal dehydrogenase, EC 1.2.1.10, 1.2.1.57, 1.2.1.87
   Butanal + NAD + CoA <-> NADH + H+ + Butyryl-CoA  (cytosol)
   Genes: gvg:HMPREF0421_21285

Chloroalkane and chloroalkene degradation
1. Reduced Ferredoxin:Acetylene Oxidoreductase (Atp-Hydrolysing), EC 1.18.6.1
   Ethyne + H2O + ATP + H+ + Reducedferredoxin <-> Ethylene + ADP + Phosphate + Oxidizedferredoxin  (cytosol)
   Genes: cyp:PCC8801_1785
2. cis-3-Chloro-2-propene-1-ol:NAD+ oxidoreductase, EC 1.1.1.1
   cis-3-Chloro-2-propene-1-ol + NAD <-> cis-3-Chloroallyl aldehyde + NADH + H+  (cytosol)
   Genes: gvg:HMPREF0421_20841 or gvg:HMPREF0421_21285

Cyanoamino acid metabolism
1. (R)-Prunasin beta-D-glucohydrolase, EC 3.2.1.118
   H2O + (R)-Prunasin <-> Mandelonitrile + ALPHA-D-GLUCOSE  (cytosol)
   Genes: now:GBF35_11770 or noa:BKM31_32915
2. amygdalin beta-glucosidase, EC 3.2.1.117
   (R)-Prunasin + ALPHA-D-GLUCOSE <-> (R)-Amygdalin + H2O  (cytosol)
   Genes: now:GBF35_11770 or noa:BKM31_32915

Phenylpropanoid biosynthesis
1. Beta-D-Glucosyl-2-Coumarinate Glucohydrolase, EC 3.2.1.21
   beta-D-Glucosyl-2-coumarinate + H2O <-> 2-Coumarinate + beta-D-Glucose  (cytosol)
   Genes: now:GBF35_11770 or noa:BKM31_32915

enterobacterial common antigen biosynthesis
1. Udp-N-Acetyl-D-Glucosamine:Undecaprenyl-Phosphate N-Acetyl-D-Glucosamine Phosphotransferase, EC 2.7.8.33
   UDP-N-acetylglucosamine + Undecaprenylphosphate <-> Undecaprenyl diphospho N-acetyl-glucosamine + UMP  (cytosol)
   Genes: gvg:HMPREF0421_20944

ribose phosphorylation
1. D-Ribose Pyranase, EC 5.-.-.-, 5.4.99.-, 5.4.99.62
   Ribose <-> beta-D-Ribofuranose  (cytosol)
   Genes: gvg:HMPREF0421_20201

Naphthalene degradation
1. Alcohol:Nad+ Oxidoreductase, EC 1.1.1.1
   (2-Naphthyl)methanol + NAD <-> 2-Naphthaldehyde + NADH + H+  (cytosol)
   Genes: gvg:HMPREF0421_20841 or gvg:HMPREF0421_21285
2. 1-Hydroxymethylnaphthalene:Nad+ Oxidoreductase, EC 1.1.1.1
   1-Naphthalenemethanol + NAD <-> 1-Naphthaldehyde + NADH + H+  (cytosol)
   Genes: gvg:HMPREF0421_20841 or gvg:HMPREF0421_21285

Fatty Acid Degradation
1. primary_alcohol:NAD+ oxidoreductase, EC 1.1.1.1, 1.1.1.71
   1-Alcohol + NAD <-> RCHO + NADH + H+  (cytosol)
   Genes: gvg:HMPREF0421_20841 or gvg:HMPREF0421_21285
2. Acetyl-Coa C-Acyltransferase, Putative / 3-Ketoacyl-Coa Thiolase, Putative, EC 2.3.1.9
   2 Acetyl-CoA <-> CoA + Acetoacetyl-CoA  (cytosol)
   Genes: gvg:HMPREF0421_21107

Retinol metabolism
1. Retinol Dehydrogenase, EC 1.1.1.1, 1.1.1.105
   Retinol + NAD <-> Retinal + NADH + H+  (cytosol)
   Genes: gvg:HMPREF0421_20841

S-methyl-5'-thioadenosine degradation III
1. S-Methyl-5'-Thioadenosine Amidohydrolase, EC 3.5.4.31
   H2O + H+ + 5-Methylthioadenosine <-> 5'-Deoxy-5'-methylthioinosine + NH3  (cytosol)
   Genes: ddl:Desdi_2652

Fatty acid elongation
1. Acetyl-Coa C-Acyltransferase, Putative / 3-Ketoacyl-Coa Thiolase, Putative, EC 2.3.1.16, 2.3.1.9
   Butyryl-CoA + Acetyl-CoA <-> 3-Oxohexanoyl-CoA + CoA  (cytosol)
   Genes: gvg:HMPREF0421_21107

Butirosin and neomycin biosynthesis
1. FMN reductase, EC 1.5.1.-, 1.5.1.29, 1.5.1.38
   NADPH + FMN + H+ <-> FMNH2 + NADP  (cytosol)
   Genes: gvg:HMPREF0421_20229

Sulfur metabolism
1. alkanesulfonate, reduced-FMN:oxygen oxidoreductase, EC 1.14.14.5
   Alkanesulfonate + O2 + FMNH2 <-> H2O + FMN + Sulfite + RCHO  (cytosol)
   Genes: pam:PANA_1376

superpathway of phospholipid biosynthesis I (bacteria)
1. Acyl-Coa:Sn-Glycerol-3-Phosphate 1-O-Acyltransferase, EC 2.3.1.15
   strcoa + Glycerol-3-phosphate <-> 1-octadecanoyl-sn-glycerol 3-phosphate + CoA  (cytosol)

hypotaurine degradation
1. rxn42436_c, EC 2.6.1.77
   Hypotaurine + Pyruvate <-> 2-sulfinoacetaldehyde + L-Alanine  (cytosol)
2. rxn44232_c
   H2O + 2-sulfinoacetaldehyde <-> Acetaldehyde + Sulfite  (cytosol)

L-proline biosynthesis II (from arginine)
1. L-Citrulline N5-carbamoyldihydrolase, EC 3.5.1.20
   H2O + 2 H+ + Citrulline <-> CO2 + NH3 + Ornithine  (cytosol)

poly(ribitol phosphate) wall teichoic acid biosynthesis I (B. subtilis)
1. Udp-N-Acetyl-D-Mannosamine:N-Acetyl-Beta-D-Glucosaminyldiphosphoundecaprenol Beta-1,4-N-Acetylmannosaminyltransferase, EC 2.4.1.187
   UDP-N-acetyl-D-mannosamine + Undecaprenyl diphospho N-acetyl-glucosamine <-> N-Acetyl-beta-D-mannosaminyl-1,4-N-acetyl-D- glucosaminyldiphosphoundecaprenol + UDP  (cytosol)

L-methionine biosynthesis IV (archaea)
1. rxn41427_c, EC 2.8.1.m
   3 H+ + H2S + L-Aspartate4-semialdehyde + 2 Reduced-ferredoxins <-> H2O + Homocysteine + 2 Oxidized-ferredoxins  (cytosol)

cellulose degradation I (cellulosome)
1. rxn46555_c
   3 H2O + Cellotetraose <-> 4 D-Glucose  (cytosol)

fructoselysine and psicoselysine degradation
1. rxn11510, EC 2.7.1.-, 2.7.1.218
   ATP + fructoselysine <-> Fructoselysine 6-phosphate + ADP + H+  (cytosol)

Carotenoid biosynthesis
1. 4,4'-Diapophytoene:Fad Oxidoreductase, EC 1.3.8.o
   4,4'-Diaponeurosporene + 3 FADH2 -> Dehydrosqualene + 3 FAD  (cytosol)
2. 4,4'-Diapophytoene:Fad Oxidoreductase, EC 1.3.8.2
   Dehydrosqualene -> 4,4'-Diaponeurosporene + 6 H+  (cytosol)

pyoverdine I biosynthesis
1. RXN-11126
   2 N5-formyl-N5-hydroxy-L-ornithine + L-2,4-Diaminobutyrate + L-Glutamate + L-Lysine + L-Arginine + 2 L-Serine + L-Tyrosine + 2 L-Threonine <-> ferribactin + 12 H2O  (cytosol)
2. rxn42091_c
   11 ATP + L-Glutamate + L-Lysine + L-Arginine + 2 L-Serine + L-Tyrosine + 2 L-Threonine + L-2,4-Diaminobutyrate + 2 N5-formyl-N5-hydroxy-L-ornithine <-> H2O + 11 PPi + 11 AMP + 22 H+ + ferribactin  (cytosol)

assimilatory sulfate reduction II
1. SULFITE-REDUCTASE-FERREDOXIN-RXN, EC 1.8.7.1
   3 H2O + H2S + 6 Oxidized-ferredoxins <-> 6 H+ + Sulfite + 6 Reduced-ferredoxins  (cytosol)

indole-3-acetate degradation
1. Anthranilate Hydroxylase, EC 1.14.12.1
   NADH-P-OR-NOP + O2 + 3 H+ + Anthranilate <-> Catechol + NAD(P)+ + CO2 + NH3  (cytosol)

archaetidylserine and archaetidylethanolamine biosynthesis
1. rxn45744_c
   (2S)-2,3-bis{[(3R,7R,11R)-3,7,11,15-tetramethylhexadecyl]oxy}propyl phosphate + 16 Oxidized-ferredoxins <-> 2,3-Bis-O-(geranylgeranyl)glycerol 1-phosphate + 16 H+ + 16 Reduced-ferredoxins  (cytosol)
2. rxn46348_c, EC 1.3.1.101
   8 NAD(P)+ + (2S)-2,3-bis{[(3R,7R,11R)-3,7,11,15-tetramethylhexadecyl]oxy}propyl phosphate <-> 8 H+ + 2,3-Bis-O-(geranylgeranyl)glycerol 1-phosphate + 8 NADH-P-OR-NOP  (cytosol)

superpathway of ergosterol biosynthesis I
1. squalene synthase, EC 2.5.1.21
   2 Farnesyldiphosphate + NADH-P-OR-NOP <-> 2 PPi + H+ + Supraene + NAD(P)+  (cytosol)

nitrogen fixation II (flavodoxin)
1. Reduced Flavodoxin:Dinitrogen Oxidoreductase (Atp-Hydrolysing), EC 1.19.6.1
   H2O + ATP + 7 H+ + N2 + 6 Reduced-flavodoxins <-> ADP + Phosphate + 2 NH3 + 6 Oxidized-flavodoxins  (cytosol)

iron reduction and absorption
1. RXN-9458.ce
   2 Fe2+ [extracellular] <-> 2 Fe2+ [cytosol]

nitrite-dependent anaerobic methane oxidation
1. R09996
   2 NO <-> O2 + N2  (cytosol)

hydrogen production I
1. bifurcating [FeFe] hydrogenase, EC 1.12.1.4
   NAD + 2 H2 + 2 Oxidized-ferredoxins <-> NADH + 3 H+ + 2 Reduced-ferredoxins  (cytosol)